PWY-1269, LPSSYN-PWY, KDO-NAGLIPASYN-PWY in Pseudomonas putida KT2440
Subsystem of Generated from BioCyc Pathway/Genome Database (SystemsBioinformatics/pub-data), a genome-scale metabolic model of Pseudomonas putida KT2440. It holds 5 reactions and 6 genes.

1. D-Arabinose-5-phosphate ketol-isomerase (DARAB5PISOM-RXN), EC 5.3.1.13
   D-ribulose 5-phosphate → aldehydo-D-arabinose 5-phosphate  (CCO-CYTOSOL)
   Genes: (PP_0957) or (PP_1806)
   Note: BIOCYC: DARAB5PISOM-RXN

2. RXN-16804
   aldehydo-D-arabinose 5-phosphate ⇌ D-arabinofuranose 5-phosphate  (CCO-CYTOSOL)
   Note: BIOCYC: RXN-16804

3. 2-Dehydro-3-deoxy-D-octonate-8-phosphate (KDO-8PSYNTH-RXN), EC 2.5.1.55
   D-arabinofuranose 5-phosphate + phosphoenolpyruvate + H2O → 3-deoxy-D-manno-octulosonate 8-phosphate + phosphate  (CCO-CYTOSOL)
   Genes: (PP_1611) or (PP_1807)
   Note: BIOCYC: KDO-8PSYNTH-RXN

4. 3-Deoxy-D-manno-octulosonate-8-phosphate 8-phosphohydrolase (KDO-8PPHOSPHAT-RXN), EC 3.1.3.45
   3-deoxy-D-manno-octulosonate 8-phosphate + H2O → 3-deoxy-alpha-D-manno-2-octulosonate + phosphate  (CCO-CYTOSOL)
   Genes: PP_0956
   Note: BIOCYC: KDO-8PPHOSPHAT-RXN

5. CTP:3-deoxy-D-manno-octulosonate cytidylyltransferase (CPM-KDOSYNTH-RXN), EC 2.7.7.38
   3-deoxy-alpha-D-manno-2-octulosonate + CTP → CMP-3-deoxy-beta-D-manno-octulosonate + diphosphate  (CCO-CYTOSOL)
   Genes: PP_1902
   Note: BIOCYC: CPM-KDOSYNTH-RXN

Genes: PP_1902, PP_1611, PP_1807, PP_0957, PP_1806, PP_0956